output_orthofinder_from_HS (PaulineGHG/aucomana): L-isoleucine biosynthesis III
Organism: an organism or community that the file does not name
4 reactions and 9 genes.

1. 2-aceto-2-hydroxy-butyrate synthase (ACETOOHBUTSYN-RXN)
   H+ + pyruvate + 2-oxobutanoate -> (S)-2-aceto-2-hydroxybutanoate + CO2  (cytosol)
   Genes: (ECIAI1_3847) or (ECIAI1_0078) or (ECIAI1_3846) or (ECIAI1_0077) or (ECIAI1_3955) or (ECIAI1_3956)

2. ketol-acid reductoisomerase (ACETOOHBUTREDUCTOISOM-RXN)
   H+ + (S)-2-aceto-2-hydroxybutanoate + NADPH -> (R)-2,3-dihydroxy-3-methylpentanoate + NADP+  (cytosol)
   Genes: ECIAI1_3961

3. 2,3-Dihydroxy-3-methylvalerate dehydratase (DIHYDROXYMETVALDEHYDRAT-RXN)
   (R)-2,3-dihydroxy-3-methylpentanoate -> H2O + (3S)-3-methyl-2-oxopentanoate  (cytosol)
   Genes: ECIAI1_3958

4. branched-chain-amino-acid transaminase (BRANCHED-CHAINAMINOTRANSFERILEU-RXN)
   L-isoleucine + 2-oxoglutarate <-> L-glutamate + (3S)-3-methyl-2-oxopentanoate  (cytosol)
   Genes: ECIAI1_3957

Genes: ECIAI1_3961, ECIAI1_3847, ECIAI1_0078, ECIAI1_3846, ECIAI1_0077, ECIAI1_3955, ECIAI1_3956, ECIAI1_3957, ECIAI1_3958